One subsystem of rm_E_siliculosus (natJimenez/eukaryo_methods), a genome-scale metabolic model of an organism or community that the file does not name: 4 reactions and 8 genes.
The model file names no subsystems; reactions are grouped by the subsystem or pathway that their identifiers have in BiGG, VMH, KEGG or MetaCyc, so a group may be only a fragment of its pathway.

1. acetyl-CoA carboxylase;acetyl CoA carboxylase;acetyl-coenzyme A carboxylase, mitochondrial, EC 6.4.1.2
   acetyl-CoA + ATP + hydrogencarbonate => ADP + malonyl-CoA + H+ + phosphate  (system)
   Genes: CBJ32783.1 or CBJ33018.1 or CBJ33019.1 or CBJ33757.1 or CBN79325.1

2. [acp] S-malonyltransferase;malonyl CoA-acyl carrier protein transacylase;malonyl CoA-acyl carrier protein transacylase, mitochondrial;[acyl-carrier protein] S-malonyltransferase;malonyl-CoA:ACP transacylase;[acyl-carrier-protein] S-malonyltransferase, EC 2.3.1.39
   ACP + malonyl-CoA => CoA + MALONYL-ACP  (system)
   Genes: CBN74809.1

3. (3R)-3-hydroxybutanoyl-[acyl-carrier protein] dehydratase;(3R)-3-hydroxybutanoyl-[acp] dehydratase;(R)-3-hydroxybutanoyl-[acyl-carrier protein] hydro-lyase, EC 4.2.1.59
   Beta-3-hydroxybutyryl-ACPs => Crotonyl-ACPs + H2O  (system)
   Genes: CBJ32128.1

4. acetyl-CoA:ACP transacylase, EC 2.3.1.38
   acetyl-CoA + ACP <=> ACETYL-ACP + CoA  (system)
   Genes: CBN77814.1

Genes: CBJ32783.1, CBJ33018.1, CBJ33019.1, CBJ33757.1, CBN79325.1, CBJ32128.1, CBN74809.1, CBN77814.1

Subsystem: Fatty acid biosynthesis